Pathway: Microbial metabolism in diverse environments - Zobellella sp. DQSA1 (part 1 of 2)
KEGG pathway zob01120
Organism: Zobellella sp. DQSA1 (Prokaryotes > Bacteria > other Gammaproteobacteria > Zobellella)
The steps and any description are KEGG's general ones. This genome's genes are matched to them by orthology.
Only part of this genome's gene assignments is listed here.
Class: Pathway map

## Trans-cinnamate degradation, trans-cinnamate => acetyl-CoA (module M00545, complete in this genome)
1) trans-Cinnamate <=> cis-3-(3-Carboxyethenyl)-3,5-cyclohexadiene-1,2-diol. trans-Cinnamate + Oxygen + NADH + H+ <=> cis-3-(3-Carboxyethenyl)-3,5-cyclohexadiene-1,2-diol + NAD+ (R06783, EC 1.14.12.19). Catalysed by 3-phenylpropionate/trans-cinnamate dioxygenase ferredoxin reductase component: ACEVBK_05080; 3-phenylpropionate/trans-cinnamate dioxygenase subunit alpha: hcaE (ACEVBK_16175); 3-phenylpropionate/trans-cinnamate dioxygenase subunit beta: hcaF (ACEVBK_16180); 3-phenylpropionate/trans-cinnamate dioxygenase ferredoxin component: hcaC (ACEVBK_16185).
2) cis-3-(3-Carboxyethenyl)-3,5-cyclohexadiene-1,2-diol <=> trans-2,3-Dihydroxycinnamate. cis-3-(3-Carboxyethenyl)-3,5-cyclohexadiene-1,2-diol + NAD+ <=> trans-2,3-Dihydroxycinnamate + NADH + H+ (R06785, EC 1.3.1.87). Catalysed by 2,3-dihydroxy-2,3-dihydrophenylpropionate dehydrogenase: hcaB (ACEVBK_16190).
3) From the substrate of step 1: trans-Cinnamate => trans-3-Hydroxycinnamate. Reaction R06781.
4) trans-3-Hydroxycinnamate <=> trans-2,3-Dihydroxycinnamate. Reaction R06787.
5) trans-2,3-Dihydroxycinnamate <=> 2-Hydroxy-6-ketononatrienedioate. trans-2,3-Dihydroxycinnamate + Oxygen <=> 2-Hydroxy-6-ketononatrienedioate (R06788, EC 1.13.11.16). Catalysed by 2,3-dihydroxyphenylpropionate 1,2-dioxygenase: mhpB (ACEVBK_16290).
6) 2-Hydroxy-6-ketononatrienedioate <=> 2-Hydroxy-2,4-pentadienoate. Reaction R06789.
7) 2-Hydroxy-2,4-pentadienoate <=> 4-Hydroxy-2-oxopentanoate. 2-Hydroxy-2,4-pentadienoate + H2O <=> 4-Hydroxy-2-oxopentanoate (R02601, EC 4.2.1.80). Catalysed by 2-keto-4-pentenoate hydratase: mhpD (ACEVBK_16280); 2-oxopent-4-enoate/cis-2-oxohex-4-enoate hydratase: dmpE (ACEVBK_04780), dmpE (ACEVBK_04925).
8) 4-Hydroxy-2-oxopentanoate <=> Acetaldehyde. Acetaldehyde + Pyruvate <=> 4-Hydroxy-2-oxopentanoate (R00750, EC 4.1.3.39). Catalysed by 4-hydroxy 2-oxovalerate aldolase: dmpG (ACEVBK_16270); 4-hydroxy-2-oxovalerate/4-hydroxy-2-oxohexanoate aldolase: dmpG (ACEVBK_04810), dmpG (ACEVBK_04895).
9) Acetaldehyde <=> Acetyl-CoA. Acetaldehyde + CoA + NAD+ <=> Acetyl-CoA + NADH + H+ (R00228, EC 1.2.1.10). Catalysed by acetaldehyde dehydrogenase / alcohol dehydrogenase: adhE (ACEVBK_06655); acetaldehyde dehydrogenase: ACEVBK_16275; acetaldehyde/propanal dehydrogenase: ACEVBK_04815.

## Ectoine biosynthesis, aspartate => ectoine (module M00033, complete in this genome)
1) L-Aspartate <=> 4-Phospho-L-aspartate. ATP + L-Aspartate <=> ADP + 4-Phospho-L-aspartate (R00480, EC 2.7.2.4). Catalysed by bifunctional aspartokinase / homoserine dehydrogenase 1: thrA (ACEVBK_13535).
2) 4-Phospho-L-aspartate <=> L-Aspartate 4-semialdehyde. L-Aspartate 4-semialdehyde + Orthophosphate + NADP+ <=> 4-Phospho-L-aspartate + NADPH + H+ (R02291, EC 1.2.1.11). Catalysed by aspartate-semialdehyde dehydrogenase: asd (ACEVBK_05370).
3) L-Aspartate 4-semialdehyde <=> L-2,4-Diaminobutanoate. L-Glutamate + L-Aspartate 4-semialdehyde <=> 2-Oxoglutarate + L-2,4-Diaminobutanoate (R06977, EC 2.6.1.76). Catalysed by diaminobutyrate-2-oxoglutarate transaminase: ectB (ACEVBK_08760), ectB (ACEVBK_11935).
4) L-2,4-Diaminobutanoate <=> N(gamma)-Acetyldiaminobutyrate. L-2,4-Diaminobutanoate + Acetyl-CoA <=> N(gamma)-Acetyldiaminobutyrate + CoA (R06978, EC 2.3.1.178). Catalysed by L-2,4-diaminobutyric acid acetyltransferase: ectA (ACEVBK_08755), ectA (ACEVBK_11940).
5) N(gamma)-Acetyldiaminobutyrate <=> Ectoine. N(gamma)-Acetyldiaminobutyrate <=> H2O + Ectoine (R06979, EC 4.2.1.108). Catalysed by L-ectoine synthase: ACEVBK_11930.

## Pentose phosphate pathway, non-oxidative phase, fructose-6P => ribose-5P (module M00007, complete in this genome)
1) D-Fructose 6-phosphate + D-Glyceraldehyde 3-phosphate <=> D-Erythrose 4-phosphate + D-Xylulose 5-phosphate (R01067, EC 2.2.1.1). Catalysed by transketolase: tkt (ACEVBK_06580).
2) D-Erythrose 4-phosphate + D-Fructose 6-phosphate <=> Sedoheptulose 7-phosphate + D-Glyceraldehyde 3-phosphate. Sedoheptulose 7-phosphate + D-Glyceraldehyde 3-phosphate <=> D-Erythrose 4-phosphate + D-Fructose 6-phosphate (R08575, EC 2.2.1.2). Catalysed by transaldolase: tal (ACEVBK_13500).
3) Sedoheptulose 7-phosphate + D-Glyceraldehyde 3-phosphate <=> D-Ribose 5-phosphate + D-Xylulose 5-phosphate (R01641, EC 2.2.1.1). Catalysed by transketolase: tkt.
4) D-Xylulose 5-phosphate <=> D-Ribulose 5-phosphate. D-Ribulose 5-phosphate <=> D-Xylulose 5-phosphate (R01529, EC 5.1.3.1). Catalysed by ribulose-phosphate 3-epimerase: rpe (ACEVBK_03910).
5) D-Ribulose 5-phosphate <=> D-Ribose 5-phosphate. D-Ribose 5-phosphate <=> D-Ribulose 5-phosphate (R01056, EC 5.3.1.6). Catalysed by ribose 5-phosphate isomerase A: rpiA (ACEVBK_12965).

## Assimilatory sulfate reduction, sulfate => H2S (module M00176, complete in this genome)
1) Sulfate <=> Adenylyl sulfate. ATP + Sulfate <=> Diphosphate + Adenylyl sulfate (R00529, EC 2.7.7.4). Catalysed by bifunctional enzyme CysN/CysC: cysN (ACEVBK_08485); sulfate adenylyltransferase subunit 2: cysD (ACEVBK_08490).
2) Adenylyl sulfate <=> 3'-Phosphoadenylyl sulfate. ATP + Adenylyl sulfate <=> ADP + 3'-Phosphoadenylyl sulfate (R00509, EC 2.7.1.25). Catalysed by bifunctional enzyme CysN/CysC: cysN.
3) 3'-Phosphoadenylyl sulfate <=> Sulfite. Reaction R02021.
4) Sulfite <=> Hydrogen sulfide. Hydrogen sulfide + 3 NADP+ + 3 H2O <=> Sulfite + 3 NADPH + 3 H+ (R00858, EC 1.8.1.2). Catalysed by sulfite reductase (NADPH) hemoprotein beta-component: cysI (ACEVBK_17930).

## Dissimilatory nitrate reduction, nitrate => ammonia (module M00530, complete in this genome)
1) Nitrate => Nitrite. Nitrite + Acceptor + H2O <=> Nitrate + Reduced acceptor (R00798, EC 1.7.99.-). Catalysed by nitrate reductase (cytochrome): napA (ACEVBK_08035). Alternatively: 2 Ferrocytochrome + Nitrate <=> 2 Ferricytochrome + Nitrite + H2O (R03071, EC 1.9.6.1). Catalysed by nitrate reductase (cytochrome): napA.
2) Nitrite <=> Ammonia. Ammonia + 3 NAD+ + 2 H2O <=> Nitrite + 3 NADH + 3 H+ (R00787, EC 1.7.1.15). Catalysed by nitrite reductase (NADH) small subunit: nirD (ACEVBK_02110).

## CAM (Crassulacean acid metabolism), dark (module M00168, complete in this genome)
1) Phosphoenolpyruvate + CO2 <=> Oxaloacetate. Orthophosphate + Oxaloacetate <=> H2O + Phosphoenolpyruvate + CO2 (R00345, EC 4.1.1.31). Catalysed by phosphoenolpyruvate carboxylase: ppc (ACEVBK_01385).
2) Oxaloacetate <=> (S)-Malate. (S)-Malate + NAD+ <=> Oxaloacetate + NADH + H+ (R00342, EC 1.1.1.37). Catalysed by malate dehydrogenase: mdh (ACEVBK_03535).

## Catechol meta-cleavage, catechol => acetyl-CoA / 4-methylcatechol => propanoyl-CoA (module M00569, partly present)
1) Catechol <=> 2-Hydroxymuconate semialdehyde. Reaction R00816.
2) 2-Hydroxymuconate semialdehyde <=> 2-Hydroxymuconate. Reaction R02762.
3) 2-Hydroxymuconate <=> gamma-Oxalocrotonate (R03966, EC 5.3.2.6). Catalysed by 4-oxalocrotonate tautomerase: ACEVBK_04905, ACEVBK_17455.
4) gamma-Oxalocrotonate <=> 2-Hydroxy-2,4-pentadienoate. gamma-Oxalocrotonate <=> 2-Hydroxy-2,4-pentadienoate + CO2 (R02602, EC 4.1.1.77). Catalysed by 2-oxo-3-hexenedioate decarboxylase: dmpH (ACEVBK_04805), dmpH (ACEVBK_04900).
5) 2-Hydroxy-2,4-pentadienoate <=> 4-Hydroxy-2-oxopentanoate. Reaction R02601 (mhpD, dmpE), as in step 7 of module M00545.
6) 4-Hydroxy-2-oxopentanoate <=> Pyruvate + Acetaldehyde. Reaction R00750 (dmpG), as in step 8 of module M00545.
7) Acetaldehyde <=> Acetyl-CoA. Reaction R00228 (adhE, ACEVBK_16275, ACEVBK_04815), as in step 9 of module M00545.
8) New starting compound: 4-Methylcatechol <=> 2-Hydroxy-5-methyl-cis,cis-muconic semialdehyde. Reaction R05295.
9) 2-Hydroxy-5-methyl-cis,cis-muconic semialdehyde <=> 2-Hydroxy-5-methyl-cis,cis-muconate. Reaction R05353.
10) 2-Hydroxy-5-methyl-cis,cis-muconate <=> 2-Oxo-5-methyl-cis-muconate (R05389, EC 5.3.2.6). Catalysed by 4-oxalocrotonate tautomerase: ACEVBK_04905, ACEVBK_17455.
11) 2-Oxo-5-methyl-cis-muconate <=> 2-Hydroxy-cis-hex-2,4-dienoate. 2-Oxo-5-methyl-cis-muconate <=> 2-Hydroxy-cis-hex-2,4-dienoate + CO2 (R05374, EC 4.1.1.77). Catalysed by 2-oxo-3-hexenedioate decarboxylase: dmpH.
12) 2-Hydroxy-cis-hex-2,4-dienoate <=> 4-Hydroxy-2-oxohexanoic acid. 2-Hydroxy-cis-hex-2,4-dienoate + H2O <=> 4-Hydroxy-2-oxohexanoic acid (R05864, EC 4.2.1.132). Catalysed by 2-oxopent-4-enoate/cis-2-oxohex-4-enoate hydratase: dmpE.
13) 4-Hydroxy-2-oxohexanoic acid <=> Pyruvate + Propanal. Propanal + Pyruvate <=> 4-Hydroxy-2-oxohexanoic acid (R05298, EC 4.1.3.43). Catalysed by 4-hydroxy-2-oxovalerate/4-hydroxy-2-oxohexanoate aldolase: dmpG.
14) Propanal <=> Propanoyl-CoA. Propanal + NAD+ + CoA <=> Propanoyl-CoA + NADH + H+ (R09097, EC 1.2.1.87). Catalysed by acetaldehyde/propanal dehydrogenase: ACEVBK_04815.

## Reductive pentose phosphate cycle (Calvin cycle) (module M00165, partly present)
1) CO2 + D-Ribulose 1,5-bisphosphate <=> 3-Phospho-D-glycerate. Reaction R00024.
2) 3-Phospho-D-glycerate <=> 3-Phospho-D-glyceroyl phosphate. ATP + 3-Phospho-D-glycerate <=> ADP + 3-Phospho-D-glyceroyl phosphate (R01512, EC 2.7.2.3). Catalysed by phosphoglycerate kinase: pgk (ACEVBK_13065).
3) 3-Phospho-D-glyceroyl phosphate <=> D-Glyceraldehyde 3-phosphate. Reaction R01061 or R01063.
4) D-Glyceraldehyde 3-phosphate <=> Glycerone phosphate (R01015, EC 5.3.1.1). Catalysed by triosephosphate isomerase (TIM): tpiA (ACEVBK_10830).
5) D-Glyceraldehyde 3-phosphate + Glycerone phosphate <=> D-Fructose 1,6-bisphosphate. D-Fructose 1,6-bisphosphate <=> Glycerone phosphate + D-Glyceraldehyde 3-phosphate (R01068, EC 4.1.2.13). Catalysed by fructose-bisphosphate aldolase, class II: fbaA (ACEVBK_13060).
6) D-Fructose 1,6-bisphosphate <=> D-Fructose 6-phosphate. D-Fructose 1,6-bisphosphate + H2O <=> D-Fructose 6-phosphate + Orthophosphate (R00762, EC 3.1.3.11). Catalysed by fructose-1,6-bisphosphatase II: glpX (ACEVBK_00715); fructose-1,6-bisphosphatase I: fbp (ACEVBK_07550).
7) D-Fructose 6-phosphate + D-Glyceraldehyde 3-phosphate <=> D-Erythrose 4-phosphate + D-Xylulose 5-phosphate. Reaction R01067 (tkt), as in step 1 of module M00007.
8) D-Erythrose 4-phosphate + Glycerone phosphate <=> Sedoheptulose 1,7-bisphosphate. Sedoheptulose 1,7-bisphosphate <=> Glycerone phosphate + D-Erythrose 4-phosphate (R01829, EC 4.1.2.13). Catalysed by fructose-bisphosphate aldolase, class II: fbaA.
9) From the product of step 7: D-Erythrose 4-phosphate + D-Fructose 6-phosphate <=> Sedoheptulose 7-phosphate + D-Glyceraldehyde 3-phosphate. Reaction R08575 (tal), as in step 2 of module M00007.
10) From the product of step 8: Sedoheptulose 1,7-bisphosphate <=> Sedoheptulose 7-phosphate. Reaction R01845.
11) Sedoheptulose 7-phosphate + D-Glyceraldehyde 3-phosphate <=> D-Ribose 5-phosphate + D-Xylulose 5-phosphate. Reaction R01641 (tkt), as in step 3 of module M00007.
12) D-Ribose 5-phosphate <=> D-Ribulose 5-phosphate. Reaction R01056 (rpiA), as in step 5 of module M00007.
13) From the product of step 11: D-Xylulose 5-phosphate <=> D-Ribulose 5-phosphate. Reaction R01529 (rpe), as in step 4 of module M00007.
14) D-Ribulose 5-phosphate <=> D-Ribulose 1,5-bisphosphate. Reaction R01523.

## Pentose phosphate pathway (Pentose phosphate cycle) (module M00004, partly present)
1) beta-D-Glucose 6-phosphate <=> D-Glucono-1,5-lactone 6-phosphate. Reaction R02736 or R10907.
2) D-Glucono-1,5-lactone 6-phosphate <=> 6-Phospho-D-gluconate. Reaction R02035.
3) 6-Phospho-D-gluconate <=> D-Ribulose 5-phosphate. Reaction R01528 or R10221.
4) D-Ribulose 5-phosphate <=> D-Xylulose 5-phosphate. Reaction R01529 (rpe), as in step 4 of module M00007.
5) From the product of step 3: D-Ribulose 5-phosphate <=> D-Ribose 5-phosphate. Reaction R01056 (rpiA), as in step 5 of module M00007.
6) D-Ribose 5-phosphate + D-Xylulose 5-phosphate <=> Sedoheptulose 7-phosphate + D-Glyceraldehyde 3-phosphate. Reaction R01641 (tkt), as in step 3 of module M00007.
7) Sedoheptulose 7-phosphate + D-Glyceraldehyde 3-phosphate <=> D-Erythrose 4-phosphate + D-Fructose 6-phosphate. Reaction R08575 (tal), as in step 2 of module M00007.
8) D-Erythrose 4-phosphate + D-Xylulose 5-phosphate <=> D-Fructose 6-phosphate + D-Glyceraldehyde 3-phosphate. Reaction R01067 (tkt), as in step 1 of module M00007.
9) D-Fructose 6-phosphate <=> alpha-D-Glucose 6-phosphate. alpha-D-Glucose 6-phosphate <=> D-Fructose 6-phosphate (R13199, EC 5.3.1.9). Catalysed by glucose-6-phosphate isomerase: pgi (ACEVBK_03555).
10) alpha-D-Glucose 6-phosphate <=> beta-D-Glucose 6-phosphate (R02739, EC 5.3.1.9). Catalysed by glucose-6-phosphate isomerase: pgi.

## Denitrification, nitrate => nitrogen (module M00529, partly present)
1) Nitrate <=> Nitrite. Reaction R00798 (napA), as in step 1 of module M00530.
  Alternative to step 1: Nitrate => Nitrite. Reaction R03071 (napA), as in step 1 of module M00530.
2) Nitrite <=> Nitric oxide. Nitric oxide + H2O + Ferricytochrome c <=> Nitrite + Ferrocytochrome c + H+ (R00783, EC 1.7.2.1). Catalysed by nitrite reductase (NO-forming): nirK (ACEVBK_13460). Alternatively: Nitric oxide + H2O + Oxidized azurin <=> Nitrite + Reduced azurin + H+ (R00785, EC 1.7.2.1). Catalysed by nitrite reductase (NO-forming): nirK.
3) Nitric oxide <=> Nitrous oxide. Reaction R00294.
4) Nitrous oxide <=> Nitrogen. Nitrogen + 2 Ferricytochrome c + H2O <=> Nitrous oxide + 2 Ferrocytochrome c + 2 H+ (R02804, EC 1.7.2.4). Catalysed by nitrous-oxide reductase: nosZ (ACEVBK_01575).

## Further reactions
  Acetyl-CoA <=> Malonyl-CoA. ATP + Acetyl-CoA + HCO3- <=> ADP + Orthophosphate + Malonyl-CoA (R00742, EC 6.4.1.2). Catalysed by acetyl-CoA carboxylase, biotin carboxylase subunit: accC (ACEVBK_15070); acetyl-CoA carboxylase carboxyl transferase subunit beta: accD (ACEVBK_08320); acetyl-CoA carboxylase biotin carboxyl carrier protein: accB (ACEVBK_15065).
  3-Hydroxypropionyl-CoA <=> Propenoyl-CoA. 3-Hydroxypropionyl-CoA <=> Propenoyl-CoA + H2O (R03045, EC 4.2.1.17). Catalysed by 3-hydroxyacyl-CoA dehydrogenase / enoyl-CoA hydratase / 3-hydroxybutyryl-CoA epimerase: fadJ (ACEVBK_11045); 3-hydroxyacyl-CoA dehydrogenase / enoyl-CoA hydratase / 3-hydroxybutyryl-CoA epimerase / enoyl-CoA isomerase: fadB (ACEVBK_00140).
  Succinate <=> Fumarate. Quinone + Succinate <=> Hydroquinone + Fumarate (R02164, EC 1.3.5.1). Catalysed by succinate dehydrogenase flavoprotein subunit: sdhA (ACEVBK_07575); succinate dehydrogenase cytochrome b subunit: sdhC (ACEVBK_07565); succinate dehydrogenase membrane anchor subunit: sdhD (ACEVBK_07570); succinate dehydrogenase flavoprotein subunit: frdA (ACEVBK_15335); succinate dehydrogenase subunit C: frdC (ACEVBK_15345); succinate dehydrogenase subunit D: frdD (ACEVBK_15350).
  Crotonoyl-CoA <=> (S)-3-Hydroxybutanoyl-CoA. (S)-3-Hydroxybutanoyl-CoA <=> Crotonoyl-CoA + H2O (R03026, EC 4.2.1.17). Catalysed by 3-hydroxyacyl-CoA dehydrogenase / enoyl-CoA hydratase / 3-hydroxybutyryl-CoA epimerase: fadJ; 3-hydroxyacyl-CoA dehydrogenase / enoyl-CoA hydratase / 3-hydroxybutyryl-CoA epimerase / enoyl-CoA isomerase: fadB.
  (S)-3-Hydroxybutanoyl-CoA <=> Acetoacetyl-CoA. (S)-3-Hydroxybutanoyl-CoA + NAD+ <=> Acetoacetyl-CoA + NADH + H+ (R01975, EC 1.1.1.35). Catalysed by 3-hydroxyacyl-CoA dehydrogenase / enoyl-CoA hydratase / 3-hydroxybutyryl-CoA epimerase: fadJ; 3-hydroxyacyl-CoA dehydrogenase / enoyl-CoA hydratase / 3-hydroxybutyryl-CoA epimerase / enoyl-CoA isomerase: fadB.
  Acetoacetyl-CoA <=> Acetyl-CoA. 2 Acetyl-CoA <=> CoA + Acetoacetyl-CoA (R00238, EC 2.3.1.16). Catalysed by acetyl-CoA acyltransferase: fadA (ACEVBK_00135), fadI (ACEVBK_11050).
  Succinate <=> Succinyl-CoA. ATP + Succinate + CoA <=> ADP + Orthophosphate + Succinyl-CoA (R00405, EC 6.2.1.5). Catalysed by succinyl-CoA synthetase alpha subunit: sucD (ACEVBK_07600); succinyl-CoA synthetase beta subunit: sucC (ACEVBK_07595).
  2-Oxoglutarate <=> Isocitrate. Isocitrate + NADP+ <=> 2-Oxoglutarate + CO2 + NADPH + H+ (R00267, EC 1.1.1.42). Catalysed by isocitrate dehydrogenase: ACEVBK_16780.
  Isocitrate <=> cis-Aconitate. Isocitrate <=> cis-Aconitate + H2O (R01900, EC 4.2.1.3). Catalysed by aconitate hydratase 2 / 2-methylisocitrate dehydratase: acnB (ACEVBK_03465), acnB (ACEVBK_05240); aconitate hydratase A / 2-methylisocitrate dehydratase: acnA (ACEVBK_12990).
  cis-Aconitate <=> Citrate. Citrate <=> cis-Aconitate + H2O (R01325, EC 4.2.1.3). Catalysed by aconitate hydratase 2 / 2-methylisocitrate dehydratase: acnB; aconitate hydratase A / 2-methylisocitrate dehydratase: acnA.
  Oxaloacetate + Acetyl-CoA <=> Citrate. Citrate + CoA <=> Acetyl-CoA + H2O + Oxaloacetate (R00351, EC 2.3.3.1, 2.3.3.5). Catalysed by citrate synthase: ACEVBK_07560; 2-methylcitrate synthase: prpC (ACEVBK_06975).
  Isocitrate <=> Oxalosuccinate. Isocitrate + NADP+ <=> Oxalosuccinate + NADPH + H+ (R01899, EC 1.1.1.42). Catalysed by isocitrate dehydrogenase: ACEVBK_16780.
  Oxalosuccinate <=> 2-Oxoglutarate. Oxalosuccinate <=> 2-Oxoglutarate + CO2 (R00268, EC 1.1.1.42). Catalysed by isocitrate dehydrogenase: ACEVBK_16780.
  2-Oxoglutarate <=> L-Glutamate. L-Glutamate + NADP+ + H2O <=> 2-Oxoglutarate + Ammonia + NADPH + H+ (R00248, EC 1.4.1.13, 1.4.1.3, 1.4.1.4). Catalysed by glutamate dehydrogenase (NAD(P)+): ACEVBK_09125; glutamate dehydrogenase (NADP+): gdhA (ACEVBK_19655); glutamate synthase (NADPH) large chain: gltB (ACEVBK_17750).
  5-Aminopentanoate <=> 5-Oxopentanoate. 5-Aminopentanoate + 2-Oxoglutarate <=> 5-Oxopentanoate + L-Glutamate (R02274, EC 2.6.1.48). Catalysed by 4-aminobutyrate aminotransferase / (S)-3-amino-2-methylpropionate transaminase / 5-aminovalerate transaminase: gabT (ACEVBK_04645).
  Glutarate + 2-Oxoglutarate <=> (S)-2-Hydroxyglutarate + Succinate. Glutarate + 2-Oxoglutarate + Oxygen <=> (S)-2-Hydroxyglutarate + Succinate + CO2 (R12216, EC 1.14.11.64). Catalysed by glutarate dioxygenase: glaH (ACEVBK_18215).
  (S)-2-Hydroxyglutarate <=> 2-Oxoglutarate. (S)-2-Hydroxyglutarate + Quinone <=> 2-Oxoglutarate + Hydroquinone (R12217, EC 1.1.5.13). Catalysed by (S)-2-hydroxyglutarate dehydrogenase: lhgO (ACEVBK_18220).
  L-Lysine <=> D-Lysine (R00460, EC 5.1.1.10). Catalysed by amino-acid racemase: alr (ACEVBK_07430).
  L-2-Aminoadipate 6-semialdehyde <=> L-2-Aminoadipate (R13037). Catalysed by L-aminoadipate-semialdehyde dehydrogenase: ACEVBK_16870.
  L-2-Aminoadipate <=> 2-Oxoadipate. L-2-Aminoadipate + 2-Oxoglutarate <=> 2-Oxoadipate + L-Glutamate (R01939, EC 2.6.1.39). Catalysed by 2-aminoadipate transaminase: ACEVBK_16860.
  Glycine <=> L-Serine. 5,10-Methylenetetrahydrofolate + Glycine + H2O <=> Tetrahydrofolate + L-Serine (R00945, EC 2.1.2.1). Catalysed by glycine hydroxymethyltransferase: glyA (ACEVBK_07715), glyA (ACEVBK_12150), glyA (ACEVBK_15025).
  2-Phospho-D-glycerate <=> Phosphoenolpyruvate. 2-Phospho-D-glycerate <=> Phosphoenolpyruvate + H2O (R00658, EC 4.2.1.11). Catalysed by enolase 1/2/3: eno (ACEVBK_03675).
  3-Oxo-5,6-dehydrosuberyl-CoA <=> 5-Carboxy-2-pentenoyl-CoA. 3-Oxo-5,6-dehydrosuberyl-CoA + CoA <=> 5-Carboxy-2-pentenoyl-CoA + Acetyl-CoA (R09839, EC 2.3.1.223). Catalysed by 3-oxo-5,6-didehydrosuberyl-CoA/3-oxoadipyl-CoA thiolase: pcaF (ACEVBK_17055).
  5-Carboxy-2-pentenoyl-CoA <=> (3S)-3-Hydroxyadipyl-CoA. 5-Carboxy-2-pentenoyl-CoA + H2O <=> (3S)-3-Hydroxyadipyl-CoA (R06942, EC 4.2.1.17). Catalysed by 3-hydroxyacyl-CoA dehydrogenase / enoyl-CoA hydratase / 3-hydroxybutyryl-CoA epimerase: fadJ; 3-hydroxyacyl-CoA dehydrogenase / enoyl-CoA hydratase / 3-hydroxybutyryl-CoA epimerase / enoyl-CoA isomerase: fadB.
  (3S)-3-Hydroxyadipyl-CoA <=> 3-Oxoadipyl-CoA. (3S)-3-Hydroxyadipyl-CoA + NAD+ <=> 3-Oxoadipyl-CoA + NADH + H+ (R06941, EC 1.1.1.35). Catalysed by 3-hydroxyacyl-CoA dehydrogenase / enoyl-CoA hydratase / 3-hydroxybutyryl-CoA epimerase: fadJ; 3-hydroxyacyl-CoA dehydrogenase / enoyl-CoA hydratase / 3-hydroxybutyryl-CoA epimerase / enoyl-CoA isomerase: fadB.
  3-Oxoadipyl-CoA <=> Succinyl-CoA. Succinyl-CoA + Acetyl-CoA <=> CoA + 3-Oxoadipyl-CoA (R00829, EC 2.3.1.16, 2.3.1.174). Catalysed by acetyl-CoA acyltransferase: fadA, fadI; 3-oxo-5,6-didehydrosuberyl-CoA/3-oxoadipyl-CoA thiolase: pcaF.
  Acetyl phosphate <=> Acetyl-CoA. Acetyl-CoA + Orthophosphate <=> CoA + Acetyl phosphate (R00230, EC 2.3.1.8). Catalysed by phosphate acetyltransferase: pta (ACEVBK_15365).
  Acetate <=> Acetyl-CoA. ATP + Acetate + CoA <=> AMP + Diphosphate + Acetyl-CoA (R00235, EC 6.2.1.1). Catalysed by acetyl-CoA synthetase: acs (ACEVBK_15055).
